Pentose and glucuronate interconversions in Eubacterium sp. CAG:86
Subsystem of 1262895.0 (lanl/friendlyNets), a genome-scale metabolic model of Eubacterium sp. CAG:86. It holds 9 reactions and 8 genes.
The model file names no subsystems; reactions are grouped by the subsystem or pathway that their identifiers have in BiGG, VMH, KEGG or MetaCyc, so a group may be only a fragment of its pathway.

- 2 NAD + H2O + UDP-glucose ⇌ 2 NADH + UDPglucuronate + 3 H+ in the cytosol. UDP-glucose:NAD+ 6-oxidoreductase (EC 1.1.1.22), encoded by CCX81720.1.
- D-Lyxulose + ATP → D-Xylulose5-phosphate + ADP + H+ in the cytosol. ATP:D-xylulose 5-phosphotransferase (EC 2.7.1.17), encoded by CCX81909.1.
- 5-Dehydro-4-deoxy-D-glucuronate ⇌ 2,5-Diketo-3-deoxy-D-gluconate in the cytosol. 5-Dehydro-4-deoxy-D-glucuronate ketol-isomerase (EC 5.3.1.17), encoded by CCX82547.1.
- 2-keto-3-deoxygluconate + NAD ⇌ NADH + H+ + 2,5-Diketo-3-deoxy-D-gluconate in the cytosol. 2-Dehydro-3-deoxy-D-gluconate:NAD+ 5-oxidoreductase (EC 1.1.1.125, 1.1.1.127), encoded by CCX82545.1 or CCX82731.1.
- D-Galacturonate ⇌ D-Tagaturonate in the cytosol. D-Galacturonate aldose-ketose-isomerase (EC 5.3.1.12), encoded by CCX81633.1.
- D-Altronate + NAD ⇌ NADH + H+ + D-Tagaturonate in the cytosol. D-Altronate:NAD+ 3-oxidoreductase (EC 1.1.1.58), encoded by CCX82909.1.
- galacturonate ⇌ D-Tagaturonate in the cytosol. D-Galacturonate aldose-ketose-isomerase (EC 5.3.1.12), encoded by CCX81633.1.
- D-Mannonate + NAD ⇌ D-Fructuronate + NADH + H+ in the cytosol. D-Mannonate:NAD+ 5-oxidoreductase (EC 1.1.1.57), encoded by CCX84532.1.
- Glucuronate ⇌ D-Fructuronate in the cytosol. D-glucuronate aldose-ketose-isomerase (EC 5.3.1.12), encoded by CCX81633.1.

Genes: CCX81720.1, CCX81909.1, CCX82547.1, CCX82545.1, CCX82731.1, CCX81633.1, CCX82909.1, CCX84532.1